CMP-8-amino-3,8-dideoxy-D-manno-octulosonate biosynthesis in an organism or community that the file does not name
Subsystem of output_orthofinder_from_HS (PaulineGHG/aucomana), a genome-scale metabolic model of an organism or community that the file does not name. It holds 3 reactions and 3 genes.

reaction | equation | compartment | EC | gene rule | PMID
arabinose 5-phosphate isomerase | aldehydo-D-arabinose 5-phosphate <-> D-ribulose 5-phosphate | cytosol | - | SF3237 | -
3-deoxy-8-phosphooctulonate synthase | D-arabinofuranose 5-phosphate + phosphoenolpyruvate + H2O -> 3-deoxy-D-manno-octulosonate 8-phosphate + phosphate | cytosol | - | SF1218 | -
3-deoxy-manno-octulosonate-8-phosphatase | 3-deoxy-D-manno-octulosonate 8-phosphate + H2O -> 3-deoxy-α-D-manno-2-octulosonate + phosphate | cytosol | - | SF3238 | -